A KEGG organism pathway
Organism: Actinomyces radicidentis (Prokaryotes > Bacteria > Actinomycetota > Actinomyces) (part 5 of 5)
The steps and any description are KEGG's general ones. This genome's genes are matched to them by orthology.

Further reactions:
* Nicotinate D-ribonucleotide <=> Nicotinate D-ribonucleoside. Nicotinate D-ribonucleotide + H2O <=> Nicotinate D-ribonucleoside + Orthophosphate (R03346, EC 3.1.3.5). Catalysed by 5'-nucleotidase: AXF14_06275; 5'-nucleotidase: AXF14_08560.
* Nicotinate D-ribonucleoside <=> Nicotinate. Nicotinate D-ribonucleoside + Orthophosphate <=> Nicotinate + alpha-D-Ribose 1-phosphate + H+ (R02295, EC 2.4.2.1). Catalysed by purine-nucleoside phosphorylase: AXF14_00565; purine-nucleoside phosphorylase: deoD.
* NAD+ <=> NADP+. ATP + NAD+ <=> ADP + NADP+ (R00104, EC 2.7.1.23). Catalysed by NAD+ kinase: AXF14_09525.
* dGDP <=> dGTP. dGTP + Pyruvate <=> dGDP + Phosphoenolpyruvate (R01858, EC 2.7.1.40). Catalysed by pyruvate kinase: AXF14_11155.
* dGDP <=> dGMP. ATP + dGMP <=> ADP + dGDP (R02090, EC 2.7.4.8). Catalysed by guanylate kinase: AXF14_10510.
* L-Alanine <=> D-Alanine (R00401, EC 5.1.1.1). Catalysed by alanine racemase: AXF14_07375.
* 2,3-Dihydroxytoluene <=> 2-Hydroxy-6-keto-2,4-heptadienoate. 2,3-Dihydroxytoluene + Oxygen <=> 2-Hydroxy-6-keto-2,4-heptadienoate (R04089, EC 1.13.11.2). Catalysed by catechol 2,3-dioxygenase: AXF14_02370.
* Formate <=> CO2. Formate + NAD+ <=> H+ + CO2 + NADH (R00519, EC 1.17.1.9). Catalysed by formate dehydrogenase major subunit: AXF14_10240; formate dehydrogenase iron-sulfur subunit: AXF14_10245.
* L-Citrulline <=> L-Arginine. L-Arginine + H2O <=> L-Citrulline + Ammonia (R00552, EC 3.5.3.6). Catalysed by arginine deiminase: AXF14_02140.
* 4-Guanidinobutanamide <=> 4-Guanidinobutanoate. 4-Guanidinobutanamide + H2O <=> 4-Guanidinobutanoate + Ammonia (R03180, EC 3.5.1.4). Catalysed by amidase: AXF14_09145.
* Indole <=> L-Tryptophan. L-Serine + Indole <=> L-Tryptophan + H2O (R00674, EC 4.2.1.20). Catalysed by tryptophan synthase alpha chain: AXF14_11980; tryptophan synthase beta chain: AXF14_11975.
* Pyridoxamine phosphate <=> Pyridoxamine. ATP + Pyridoxamine <=> ADP + Pyridoxamine phosphate (R02493, EC 2.7.1.35). Catalysed by pyridoxine kinase: AXF14_04865.
* D-Gluconic acid <=> 6-Phospho-D-gluconate. ATP + D-Gluconic acid <=> ADP + 6-Phospho-D-gluconate (R01737, EC 2.7.1.12). Catalysed by gluconokinase: AXF14_06455.
* O-Phospho-L-serine <=> L-Cysteine. O-Phospho-L-serine + Hydrogen sulfide <=> L-Cysteine + Orthophosphate (R07274, EC 2.5.1.47). Catalysed by cysteine synthase: AXF14_08365.
* Thiamine <=> 5-(2-Hydroxyethyl)-4-methylthiazole + 4-Amino-5-hydroxymethyl-2-methylpyrimidine. Thiamine + H2O <=> 4-Amino-5-hydroxymethyl-2-methylpyrimidine + 5-(2-Hydroxyethyl)-4-methylthiazole + H+ (R02133, EC 3.5.99.2). Catalysed by thiaminase (transcriptional activator TenA): AXF14_11530.
* 4-Amino-5-aminomethyl-2-methylpyrimidine <=> 4-Amino-5-hydroxymethyl-2-methylpyrimidine. 4-Amino-5-aminomethyl-2-methylpyrimidine + H2O <=> 4-Amino-5-hydroxymethyl-2-methylpyrimidine + Ammonia (R09993, EC 3.5.99.2). Catalysed by thiaminase (transcriptional activator TenA): AXF14_11530.
* Thymine <=> Thymidine. Thymidine + Orthophosphate <=> Thymine + 2-Deoxy-D-ribose 1-phosphate (R01570, EC 2.4.2.4). Catalysed by thymidine phosphorylase: AXF14_07940.
* Thymidine <=> dTMP. ATP + Thymidine <=> ADP + dTMP (R01567, EC 2.7.1.21). Catalysed by thymidine kinase: AXF14_11400.
* dTTP <=> dTMP. dTTP + H2O <=> dTMP + Diphosphate (R11323, EC 3.6.1.-). Catalysed by nucleoside triphosphate pyrophosphatase: AXF14_01805.
* Thymidine <=> dTMP. dTMP + H2O <=> Thymidine + Orthophosphate (R01569, EC 3.1.3.5). Catalysed by 5'-nucleotidase: AXF14_06275; 5'-nucleotidase: AXF14_08560.
* Biotin <=> Biotinyl-5'-AMP. ATP + Biotin <=> Diphosphate + Biotinyl-5'-AMP (R01074, EC 6.3.4.15). Catalysed by BirA family transcriptional regulator, biotin operon repressor / biotin---[acetyl-CoA-carboxylase] ligase: AXF14_01800.
* Biotinyl-5'-AMP <=> Holo-[carboxylase]. Biotinyl-5'-AMP + Apo-[carboxylase] <=> AMP + Holo-[carboxylase] (R05145, EC 6.3.4.15). Catalysed by BirA family transcriptional regulator, biotin operon repressor / biotin---[acetyl-CoA-carboxylase] ligase: AXF14_01800.
* HCO3- <=> CO2. HCO3- + H+ <=> CO2 + H2O (R10092, EC 4.2.1.1). Catalysed by carbonic anhydrase: AXF14_02560, AXF14_07760.
* ADP-glucose <=> alpha-Maltose 1-phosphate. ADP-glucose + D-Glucose 1-phosphate <=> ADP + alpha-Maltose 1-phosphate (R11530, EC 2.4.1.342). Catalysed by alpha-maltose-1-phosphate synthase: AXF14_11660.
* alpha-Maltose 1-phosphate <=> Amylose. alpha-Maltose 1-phosphate + Amylose(n) <=> Orthophosphate + Amylose(n+2) (R09994, EC 2.4.99.16). Catalysed by starch synthase (maltosyl-transferring): AXF14_00820.
* Starch <=> Dextrin. Starch <=> Dextrin + Maltose (R02112, EC 3.2.1.1, 3.2.1.133). Catalysed by cyclomaltodextrinase / maltogenic alpha-amylase / neopullulanase: AXF14_08485; maltose alpha-D-glucosyltransferase / alpha-amylase: AXF14_00825.
* Cyclomaltodextrin <=> Maltodextrin. Cyclomaltodextrin + H2O <=> Maltodextrin (R03122, EC 3.2.1.54). Catalysed by cyclomaltodextrinase / maltogenic alpha-amylase / neopullulanase: AXF14_08485.
* Maltodextrin <=> Maltose. Maltodextrin + H2O <=> Maltose (R11262, EC 3.2.1.1, 3.2.1.133). Catalysed by cyclomaltodextrinase / maltogenic alpha-amylase / neopullulanase: AXF14_08485; maltose alpha-D-glucosyltransferase / alpha-amylase: AXF14_00825.
* Maltose <=> D-Glucose. Maltose + H2O <=> 2 D-Glucose (R00028, EC 3.2.1.20). Catalysed by alpha-glucosidase: AXF14_01000, AXF14_04915, AXF14_09700, AXF14_09720.
* Maltose <=> alpha,alpha-Trehalose (R01557, EC 5.4.99.16). Catalysed by maltose alpha-D-glucosyltransferase / alpha-amylase: AXF14_00825.
* Maltose <=> D-Glucose. Amylose + n D-Glucose <=> n Maltose (R05196, EC 2.4.1.25). Catalysed by 4-alpha-glucanotransferase: AXF14_08300.
* Tetrahydrobiopterin <=> 7,8-Dihydrobiopterin. Tetrahydrobiopterin + NADP+ <=> 7,8-Dihydrobiopterin + NADPH + H+ (R11765, EC 1.5.1.3). Catalysed by dihydrofolate reductase: AXF14_00475.
* L-Ornithine <=> L-Proline. L-Ornithine <=> L-Proline + Ammonia (R00671, EC 4.3.1.12). Catalysed by ornithine cyclodeaminase: AXF14_08480.
* Naringenin 7-O-beta-D-glucoside <=> Naringin. Naringin + H2O <=> Naringenin 7-O-beta-D-glucoside + beta-L-Rhamnose (R13064, EC 3.2.1.40). Catalysed by alpha-L-rhamnosidase: AXF14_01645.
* Naringenin <=> Naringenin 7-O-beta-D-glucoside. Naringenin 7-O-beta-D-glucoside + H2O <=> Naringenin + beta-D-Glucose (R13081, EC 3.2.1.21). Catalysed by beta-glucosidase: AXF14_01020, AXF14_07555, AXF14_09230.
* (S)-4-Hydroxymandelonitrile <=> Dhurrin. Dhurrin + H2O <=> (S)-4-Hydroxymandelonitrile + beta-D-Glucose (R10035, EC 3.2.1.21). Catalysed by beta-glucosidase: AXF14_01020, AXF14_07555, AXF14_09230.
* Reduced FMN <=> FMN. Reduced FMN + NADP+ <=> FMN + NADPH + H+ (R05706, EC 1.5.1.38). Catalysed by FMN reductase: AXF14_01085; FMN reductase (NADPH): AXF14_06050.
* Formaldehyde <=> Formate. Formaldehyde + NAD+ + H2O <=> Formate + NADH + H+ (R00604, EC 1.2.1.46). Catalysed by glutathione-independent formaldehyde dehydrogenase: AXF14_03510.
* Propanoate <=> Propanoyl phosphate. ATP + Propanoate <=> ADP + Propanoyl phosphate (R01353, EC 2.7.2.1). Catalysed by acetate kinase: AXF14_07510.
* D-Tagatose 6-phosphate <=> D-Tagatose 1,6-bisphosphate. D-Tagatose 6-phosphate + ATP <=> D-Tagatose 1,6-bisphosphate + ADP (R03236, EC 2.7.1.11). Catalysed by 6-phosphofructokinase 1: AXF14_00940; ATP-dependent phosphofructokinase / diphosphate-dependent phosphofructokinase: AXF14_10725.
* D-Tagatose 6-phosphate <=> D-Tagatose 1,6-bisphosphate. CTP + D-Tagatose 6-phosphate <=> CDP + D-Tagatose 1,6-bisphosphate (R03237, EC 2.7.1.11). Catalysed by 6-phosphofructokinase 1: AXF14_00940.
* D-Tagatose 6-phosphate <=> D-Tagatose 1,6-bisphosphate. UTP + D-Tagatose 6-phosphate <=> UDP + D-Tagatose 1,6-bisphosphate (R03238, EC 2.7.1.11). Catalysed by 6-phosphofructokinase 1: AXF14_00940.
* D-Tagatose 6-phosphate <=> D-Tagatose 1,6-bisphosphate. ITP + D-Tagatose 6-phosphate <=> IDP + D-Tagatose 1,6-bisphosphate (R03239, EC 2.7.1.11). Catalysed by 6-phosphofructokinase 1: AXF14_00940.
* myo-Inositol 4-phosphate <=> myo-Inositol. myo-Inositol 4-phosphate + H2O <=> myo-Inositol + Orthophosphate (R01186, EC 3.1.3.25). Catalysed by myo-inositol-1(or 4)-monophosphatase: AXF14_04395.
* Glycerone <=> Glycerone phosphate. Phosphoenolpyruvate + Glycerone <=> Pyruvate + Glycerone phosphate (R01012, EC 2.7.1.121). Catalysed by phosphoenolpyruvate---glycerone phosphotransferase subunit DhaK: AXF14_05295, AXF14_06990; phosphoenolpyruvate---glycerone phosphotransferase subunit DhaL: AXF14_05300, AXF14_06985, AXF14_08580; phosphoenolpyruvate---glycerone phosphotransferase subunit DhaM: AXF14_05305, AXF14_08585.
* L-Glutamate 5-semialdehyde <=> L-Glutamate. L-Glutamate 5-semialdehyde + NAD+ + H2O <=> L-Glutamate + NADH + H+ (R00245, EC 1.2.1.88). Catalysed by RHH-type transcriptional regulator, proline utilization regulon repressor / proline dehydrogenase / delta 1-pyrroline-5-carboxylate dehydrogenase: AXF14_11750.
* Galactitol <=> Galactitol 1-phosphate. Galactitol + Protein N(pi)-phospho-L-histidine <=> Galactitol 1-phosphate + Protein histidine (R05570, EC 2.7.1.200). Catalysed by galactitol PTS system EIIA component: AXF14_07015; galactitol PTS system EIIB component: AXF14_07010; galactitol PTS system EIIC component: AXF14_07005, gatC (AXF14_09300).
* Lactose <=> alpha-D-Glucose + D-Galactose. Lactose + H2O <=> alpha-D-Glucose + D-Galactose (R01678, EC 3.2.1.23). Catalysed by beta-galactosidase: AXF14_07885, AXF14_12465.
* Raffinose <=> Sucrose. Raffinose + H2O <=> D-Galactose + Sucrose (R01103, EC 3.2.1.22). Catalysed by alpha-galactosidase: AXF14_00895, AXF14_12700.
* Raffinose <=> Melibiose. Raffinose + H2O <=> Melibiose + D-Fructose (R02410, EC 3.2.1.26). Catalysed by beta-fructofuranosidase: AXF14_02690, AXF14_09590.
* Melibiose <=> D-Glucose. Melibiose + H2O <=> D-Galactose + D-Glucose (R01101, EC 3.2.1.22). Catalysed by alpha-galactosidase: AXF14_00895, AXF14_12700.
* Stachyose <=> D-Gal alpha 1->6D-Gal alpha 1->6D-Glucose. Stachyose + H2O <=> D-Gal alpha 1->6D-Gal alpha 1->6D-Glucose + D-Fructose (R03635, EC 3.2.1.26). Catalysed by beta-fructofuranosidase: AXF14_02690, AXF14_09590.
* D-Gal alpha 1->6D-Gal alpha 1->6D-Glucose <=> D-Galactose. D-Gal alpha 1->6D-Gal alpha 1->6D-Glucose + H2O <=> D-Galactose + Melibiose (R05549, EC 3.2.1.22). Catalysed by alpha-galactosidase: AXF14_00895, AXF14_12700.
* Raffinose <=> Stachyose. Stachyose + H2O <=> Raffinose + D-Galactose (R03634, EC 3.2.1.22). Catalysed by alpha-galactosidase: AXF14_00895, AXF14_12700.
* sn-Glycerol 3-phosphate <=> Glycerol. sn-Glycerol 3-phosphate + H2O <=> Glycerol + Orthophosphate (R00841, EC 3.1.3.21). Catalysed by glycerol-1-phosphatase: AXF14_09510.
* sn-Glycerol 3-phosphate <=> Glycerone phosphate. sn-Glycerol 3-phosphate + NAD+ <=> Glycerone phosphate + NADH + H+ (R00842, EC 1.1.1.94). Catalysed by glycerol-3-phosphate dehydrogenase (NAD(P)+): AXF14_12530.
* sn-Glycerol 3-phosphate <=> Glycerone phosphate. sn-Glycerol 3-phosphate + NADP+ <=> Glycerone phosphate + NADPH + H+ (R00844, EC 1.1.1.94). Catalysed by glycerol-3-phosphate dehydrogenase (NAD(P)+): AXF14_12530.
* sn-Glycerol 3-phosphate <=> Glycerol. ATP + Glycerol <=> ADP + sn-Glycerol 3-phosphate (R00847, EC 2.7.1.30). Catalysed by glycerol kinase: glpK (AXF14_06890).
* sn-Glycerol 3-phosphate <=> Glycerone phosphate. sn-Glycerol 3-phosphate + FAD <=> Glycerone phosphate + FADH2 (R00848, EC 1.1.5.3). Catalysed by glycerol-3-phosphate dehydrogenase: AXF14_06915; glycerol-3-phosphate dehydrogenase subunit B: AXF14_06905.
* 1,2-Diacyl-sn-glycerol <=> Phosphatidate. ATP + 1,2-Diacyl-sn-glycerol <=> ADP + Phosphatidate (R02240, EC 2.7.1.107). Catalysed by diacylglycerol kinase (ATP): AXF14_05460, AXF14_10695.
* N-Acetyl-D-glucosamine 6-phosphate <=> D-Glucosamine 6-phosphate. N-Acetyl-D-glucosamine 6-phosphate + H2O <=> D-Glucosamine 6-phosphate + Acetate (R02059, EC 3.5.1.25). Catalysed by N-acetylglucosamine-6-phosphate deacetylase: AXF14_07745.
* N-Acetyl-D-glucosamine 6-phosphate <=> N-Acetyl-D-mannosamine 6-phosphate (R02087, EC 5.1.3.9). Catalysed by N-acylglucosamine-6-phosphate 2-epimerase: AXF14_00145.
* N-Acetyl-D-glucosamine 6-phosphate <=> N-Acetylmuramic acid 6-phosphate. (R)-Lactate + N-Acetyl-D-glucosamine 6-phosphate <=> N-Acetylmuramic acid 6-phosphate + H2O (R08555, EC 4.2.1.126). Catalysed by N-acetylmuramic acid 6-phosphate etherase: murQ (AXF14_05045).
* Lactosylceramide <=> Globotriaosylceramide. H2O + Globotriaosylceramide <=> D-Galactose + Lactosylceramide (R05961, EC 3.2.1.22). Catalysed by alpha-galactosidase: AXF14_00895, AXF14_12700.
* CDP-diacylglycerol <=> Phosphatidylglycerophosphate. CDP-diacylglycerol + sn-Glycerol 3-phosphate <=> CMP + Phosphatidylglycerophosphate (R01801, EC 2.7.8.5). Catalysed by CDP-diacylglycerol---glycerol-3-phosphate 3-phosphatidyltransferase: AXF14_12765.
* Cardiolipin <=> Phosphatidylglycerol. 2 Phosphatidylglycerol <=> Cardiolipin + Glycerol (R07390, EC 2.7.8.-). Catalysed by cardiolipin synthase A/B: AXF14_05810.
* D-Glucose 6-phosphate <=> D-Glucose. ATP + D-Glucose <=> ADP + D-Glucose 6-phosphate (R00299, EC 2.7.1.2). Catalysed by glucokinase: AXF14_00150, AXF14_04440.
* D-Glucose 6-phosphate <=> D-Fructose 6-phosphate (R00771, EC 5.3.1.9). Catalysed by glucose-6-phosphate isomerase: AXF14_10920.
* Lactosylceramide <=> Glucosylceramide. Lactosylceramide + H2O <=> Glucosylceramide + D-Galactose (R03355, EC 3.2.1.23). Catalysed by beta-galactosidase: AXF14_07885, AXF14_12465.
* Cys-Gly <=> Glycine + L-Cysteine. Cys-Gly + H2O <=> L-Cysteine + Glycine (R00899, EC 3.4.11.1, 3.4.11.2). Catalysed by leucyl aminopeptidase: AXF14_10015; aminopeptidase N: AXF14_08325, AXF14_10820.
* R-S-Cysteinylglycine <=> S-Substituted L-cysteine. R-S-Cysteinylglycine + H2O <=> S-Substituted L-cysteine + Glycine (R04951, EC 3.4.11.1, 3.4.11.2). Catalysed by leucyl aminopeptidase: AXF14_10015; aminopeptidase N: AXF14_08325, AXF14_10820.
* Glutathione disulfide <=> Glutathione. Hydrogen peroxide + 2 Glutathione <=> Glutathione disulfide + 2 H2O (R00274, EC 1.11.1.9). Catalysed by glutathione peroxidase: AXF14_07635.
* L-Fucose <=> L-Fuculose (R03163, EC 5.3.1.25, 5.3.1.3). Catalysed by L-fucose/D-arabinose isomerase: fucI (AXF14_12455).
* L-Fuculose 1-phosphate <=> Glycerone phosphate. L-Fuculose 1-phosphate <=> Glycerone phosphate + (S)-Lactaldehyde (R02262, EC 4.1.2.17). Catalysed by L-fuculose-phosphate aldolase: AXF14_12460.
* Nitroalkane <=> Nitrite. Ethylnitronate + Oxygen + Reduced FMN <=> Acetaldehyde + Nitrite + FMN + H2O (R00025, EC 1.13.12.16). Catalysed by nitronate monooxygenase: AXF14_08555.
* Peptide <=> L-Proline. Peptide + H2O <=> L-Proline + Peptide (R00135, EC 3.4.11.5). Catalysed by proline iminopeptidase: AXF14_12105, AXF14_12895.
* (R)-Malate <=> Pyruvate. (R)-Malate + NAD+ <=> Pyruvate + CO2 + NADH + H+ (R00215, EC 1.1.1.83). Catalysed by tartrate dehydrogenase/decarboxylase / D-malate dehydrogenase: AXF14_08175.
* (R,R)-Tartaric acid <=> Oxaloacetate. (R,R)-Tartaric acid <=> Oxaloacetate + H2O (R00339, EC 4.2.1.32). Catalysed by L(+)-tartrate dehydratase alpha subunit: AXF14_03735; L(+)-tartrate dehydratase beta subunit: AXF14_03740.
* L-Asparagine <=> L-Aspartate. L-Asparagine + H2O <=> L-Aspartate + Ammonia (R00485, EC 3.5.1.1). Catalysed by L-asparaginase: AXF14_05685.
* ITP <=> IMP. ITP + H2O <=> IMP + Diphosphate (R00720, EC 3.6.1.66). Catalysed by XTP/dITP diphosphohydrolase: AXF14_00060.
* ITP <=> IDP. ATP + IDP <=> ADP + ITP (R00722, EC 2.7.4.6). Catalysed by nucleoside-diphosphate kinase: AXF14_08590.
* Ethanol <=> Acetaldehyde. Ethanol + NADP+ <=> Acetaldehyde + NADPH + H+ (R00746, EC 1.1.1.2). Catalysed by alcohol dehydrogenase (NADP+): AXF14_00535.
* Mannitol <=> D-Fructose. Mannitol + NAD+ <=> D-Fructose + NADH + H+ (R00868, EC 1.1.1.67). Catalysed by mannitol 2-dehydrogenase: AXF14_06855.
* Dolichyl phosphate D-mannose <=> GDP-mannose + Dolichyl phosphate. GDP-mannose + Dolichyl phosphate <=> GDP + Dolichyl phosphate D-mannose (R01009, EC 2.4.1.83). Catalysed by dolichol-phosphate mannosyltransferase: AXF14_10715.
* D-Ribose <=> D-Ribose 5-phosphate. ATP + D-Ribose <=> ADP + D-Ribose 5-phosphate (R01051, EC 2.7.1.15). Catalysed by ribokinase: AXF14_05800.
* O-Acetyl-L-homoserine <=> L-Homocysteine. O-Acetyl-L-homoserine + Hydrogen sulfide <=> L-Homocysteine + Acetate (R01287, EC 2.5.1.49). Catalysed by O-acetylhomoserine (thiol)-lyase: AXF14_06725.
* Deoxycytidine <=> dCMP. dCMP + H2O <=> Deoxycytidine + Orthophosphate (R01664, EC 3.1.3.5). Catalysed by 5'-nucleotidase: AXF14_06275; 5'-nucleotidase: AXF14_08560.
* (R)-S-Lactoylglutathione <=> (R)-Lactate. (R)-S-Lactoylglutathione + H2O <=> Glutathione + (R)-Lactate (R01736, EC 3.1.2.6). Catalysed by hydroxyacylglutathione hydrolase: AXF14_10275.
* O-Acetyl-L-homoserine <=> L-Homoserine. Acetyl-CoA + L-Homoserine <=> CoA + O-Acetyl-L-homoserine (R01776, EC 2.3.1.31). Catalysed by homoserine O-acetyltransferase/O-succinyltransferase: AXF14_06720.
* O-Acetyl-L-homoserine <=> L-Homocysteine. O-Acetyl-L-homoserine + Thiosulfate + Thioredoxin + H+ <=> L-Homocysteine + Sulfite + Thioredoxin disulfide + Acetate (R02026). Catalysed by cystathionine gamma-synthase: AXF14_04025; O-acetylhomoserine (thiol)-lyase: AXF14_06725.
* Mannitol <=> D-Mannitol 1-phosphate. D-Mannitol 1-phosphate + H2O <=> Mannitol + Orthophosphate (R02167, EC 3.1.3.22). Catalysed by mannitol-1-/sugar-/sorbitol-6-phosphatase: AXF14_03650.
* Nicotinamide-beta-riboside <=> Nicotinamide. Nicotinamide-beta-riboside + Orthophosphate <=> Nicotinamide + alpha-D-Ribose 1-phosphate (R02294, EC 2.4.2.1). Catalysed by purine-nucleoside phosphorylase: AXF14_00565; purine-nucleoside phosphorylase: deoD.
* Nicotinamide-beta-riboside <=> Nicotinamide D-ribonucleotide. Nicotinamide D-ribonucleotide + H2O <=> Nicotinamide-beta-riboside + Orthophosphate (R02323, EC 3.1.3.5). Catalysed by 5'-nucleotidase: AXF14_06275; 5'-nucleotidase: AXF14_08560.
* Nicotinamide D-ribonucleotide <=> NAD+. NAD+ + H2O <=> AMP + Nicotinamide D-ribonucleotide (R00103, EC 3.6.1.22). Catalysed by NAD+ diphosphatase: AXF14_00765.
* Nicotinamide D-ribonucleotide <=> NAD+. ATP + Nicotinamide D-ribonucleotide <=> Diphosphate + NAD+ (R00137, EC 2.7.7.18). Catalysed by nicotinate-nucleotide adenylyltransferase: AXF14_12275.
* Nicotinamide D-ribonucleotide <=> Nicotinate D-ribonucleotide. Nicotinamide D-ribonucleotide + H2O <=> Nicotinate D-ribonucleotide + Ammonia (R02322, EC 3.5.1.42). Catalysed by nicotinamide-nucleotide amidase: AXF14_12760.
* L-Rhamnulose <=> L-Rhamnulose 1-phosphate. ATP + L-Rhamnulose <=> ADP + L-Rhamnulose 1-phosphate (R03014, EC 2.7.1.5). Catalysed by rhamnulokinase: AXF14_05755, AXF14_12450.
* Deoxycytidine <=> Deoxyuridine. Deoxycytidine + H2O <=> Deoxyuridine + Ammonia (R02485, EC 3.5.4.5). Catalysed by cytidine deaminase: AXF14_07935.
* Deoxyuridine <=> dUMP. ATP + Deoxyuridine <=> ADP + dUMP (R02099, EC 2.7.1.21). Catalysed by thymidine kinase: AXF14_11400.
* Deoxyuridine <=> dUMP. dUMP + H2O <=> Deoxyuridine + Orthophosphate (R02102, EC 3.1.3.5). Catalysed by 5'-nucleotidase: AXF14_06275; 5'-nucleotidase: AXF14_08560.
* Deoxyuridine <=> Uracil. Deoxyuridine + Orthophosphate <=> Uracil + 2-Deoxy-D-ribose 1-phosphate (R02484, EC 2.4.2.4, 2.4.2.1). Catalysed by thymidine phosphorylase: AXF14_07940; purine-nucleoside phosphorylase: AXF14_00565; purine-nucleoside phosphorylase: deoD.
* (R)-S-Lactoylglutathione <=> Methylglyoxal. (R)-S-Lactoylglutathione <=> Glutathione + Methylglyoxal (R02530, EC 4.4.1.5). Catalysed by lactoylglutathione lyase: AXF14_00550.
* beta-D-Fructose 6-phosphate <=> alpha-D-Glucose 6-phosphate. alpha-D-Glucose 6-phosphate <=> beta-D-Fructose 6-phosphate (R02740, EC 5.3.1.9). Catalysed by glucose-6-phosphate isomerase: AXF14_10920.
* 2-Deoxy-D-ribose 5-phosphate <=> D-Glyceraldehyde 3-phosphate. 2-Deoxy-D-ribose 5-phosphate <=> D-Glyceraldehyde 3-phosphate + Acetaldehyde (R01066, EC 4.1.2.4). Catalysed by deoxyribose-phosphate aldolase: AXF14_03710, AXF14_07950.
* 2-Deoxy-D-ribose 5-phosphate <=> Deoxyribose. 2-Deoxy-D-ribose 5-phosphate + ADP <=> Deoxyribose + ATP (R02750, EC 2.7.1.15, 2.7.1.229). Catalysed by ribokinase: AXF14_05800; deoxyribokinase: AXF14_03725.
* 3-Oxoacyl-[acyl-carrier protein] <=> (3R)-3-Hydroxyacyl-[acyl-carrier protein]. (3R)-3-Hydroxyacyl-[acyl-carrier protein] + NADP+ <=> 3-Oxoacyl-[acyl-carrier protein] + NADPH + H+ (R02767, EC 1.1.1.100). Catalysed by 3-oxoacyl-[acyl-carrier protein] reductase: AXF14_00990, AXF14_09290, AXF14_11680.
* UDP-N-acetylmuramoyl-L-alanine <=> UDP-N-acetylmuramoyl-L-alanyl-D-glutamate. ATP + UDP-N-acetylmuramoyl-L-alanine + D-Glutamate <=> ADP + Orthophosphate + UDP-N-acetylmuramoyl-L-alanyl-D-glutamate (R02783, EC 6.3.2.9). Catalysed by UDP-N-acetylmuramoylalanine--D-glutamate ligase: murD (AXF14_09030).
* UDP-N-acetylmuramoyl-L-alanyl-gamma-D-glutamyl-L-lysine <=> UDPMurNAc(oyl-L-Ala-D-gamma-Glu-L-Lys-D-Ala-D-Ala). ATP + UDP-N-acetylmuramoyl-L-alanyl-gamma-D-glutamyl-L-lysine + D-Alanyl-D-alanine <=> ADP + Orthophosphate + UDPMurNAc(oyl-L-Ala-D-gamma-Glu-L-Lys-D-Ala-D-Ala) (R04573, EC 6.3.2.10). Catalysed by UDP-N-acetylmuramoyl-tripeptide--D-alanyl-D-alanine ligase: AXF14_09020.
* UDPMurNAc(oyl-L-Ala-D-gamma-Glu-L-Lys-D-Ala-D-Ala) <=> MurAc(oyl-L-Ala-D-gamma-Glu-L-Lys-D-Ala-D-Ala)-diphospho-undecaprenol. UDPMurNAc(oyl-L-Ala-D-gamma-Glu-L-Lys-D-Ala-D-Ala) + di-trans,poly-cis-Undecaprenyl phosphate <=> UMP + MurAc(oyl-L-Ala-D-gamma-Glu-L-Lys-D-Ala-D-Ala)-diphospho-undecaprenol (R05629, EC 2.7.8.13). Catalysed by phospho-N-acetylmuramoyl-pentapeptide-transferase: AXF14_09025.
* MurAc(oyl-L-Ala-D-gamma-Glu-L-Lys-D-Ala-D-Ala)-diphospho-undecaprenol <=> Undecaprenyl-diphospho-N-acetylmuramoyl-(N-acetylglucosamine)-L-alanyl-gamma-D-glutamyl-L-lysyl-D-alanyl-D-alanine. MurAc(oyl-L-Ala-D-gamma-Glu-L-Lys-D-Ala-D-Ala)-diphospho-undecaprenol + UDP-N-acetyl-alpha-D-glucosamine <=> Undecaprenyl-diphospho-N-acetylmuramoyl-(N-acetylglucosamine)-L-alanyl-gamma-D-glutamyl-L-lysyl-D-alanyl-D-alanine + UDP (R05662, EC 2.4.1.227). Catalysed by UDP-N-acetylglucosamine--N-acetylmuramyl-(pentapeptide) pyrophosphoryl-undecaprenol N-acetylglucosamine transferase: AXF14_09040.
* Undecaprenyl-diphospho-N-acetylmuramoyl-(N-acetylglucosamine)-L-alanyl-gamma-D-glutamyl-L-lysyl-D-alanyl-D-alanine <=> Undecaprenyl-diphospho-N-acetylmuramoyl-(N-acetylglucosamine)-L-alanyl-D-isoglutaminyl-L-lysyl-D-alanyl-D-alanine. ATP + Undecaprenyl-diphospho-N-acetylmuramoyl-(N-acetylglucosamine)-L-alanyl-gamma-D-glutamyl-L-lysyl-D-alanyl-D-alanine + Ammonia <=> ADP + Orthophosphate + Undecaprenyl-diphospho-N-acetylmuramoyl-(N-acetylglucosamine)-L-alanyl-D-isoglutaminyl-L-lysyl-D-alanyl-D-alanine (R05030, EC 6.3.5.13). Catalysed by lipid II isoglutaminyl synthase (glutamine-hydrolysing): AXF14_05450; lipid II isoglutaminyl synthase (glutamine-hydrolysing): AXF14_05455.
* XTP <=> Xanthosine 5'-phosphate. XTP + H2O <=> Xanthosine 5'-phosphate + Diphosphate (R02720, EC 3.6.1.66). Catalysed by XTP/dITP diphosphohydrolase: AXF14_00060.
* Pantetheine <=> Pantetheine 4'-phosphate. ATP + Pantetheine <=> ADP + Pantetheine 4'-phosphate (R02971, EC 2.7.1.33). Catalysed by type I pantothenate kinase: AXF14_07355.
* Reduced coenzyme F420 <=> Coenzyme F420. Coenzyme F420 + Hydrogen <=> Reduced coenzyme F420 (R03025, EC 1.12.98.1). Catalysed by coenzyme F420 hydrogenase subunit beta: AXF14_02990.
* 3-Mercaptolactate <=> Mercaptopyruvate. 3-Mercaptolactate + NAD+ <=> Mercaptopyruvate + NADH + H+ (R03104, EC 1.1.1.27). Catalysed by L-lactate dehydrogenase: AXF14_12585.
* UDP-N-acetylmuramoyl-L-alanine <=> UDP-N-acetylmuramate. ATP + UDP-N-acetylmuramate + L-Alanine <=> ADP + Orthophosphate + UDP-N-acetylmuramoyl-L-alanine (R03193, EC 6.3.2.8). Catalysed by UDP-N-acetylmuramate--alanine ligase: AXF14_09045.
* O-Acetyl-L-homoserine <=> L-Cystathionine. O-Acetyl-L-homoserine + L-Cysteine <=> L-Cystathionine + Acetate (R03217, EC 2.5.1.48). Catalysed by cystathionine gamma-synthase: AXF14_04025.
* 2-Carboxy-2,5-dihydro-5-oxofuran-2-acetate <=> 2-Oxo-2,3-dihydrofuran-5-acetate. 2-Carboxy-2,5-dihydro-5-oxofuran-2-acetate <=> 2-Oxo-2,3-dihydrofuran-5-acetate + CO2 (R03470, EC 4.1.1.44). Catalysed by 4-carboxymuconolactone decarboxylase: AXF14_07560.
* Carbamate <=> Carbamoyl phosphate. ATP + Carbamate <=> ADP + Carbamoyl phosphate (R01395, EC 2.7.2.2, 6.3.5.5). Catalysed by carbamate kinase: AXF14_11730; carbamoyl-phosphate synthase large subunit: carB; carbamoyl-phosphate synthase small subunit: AXF14_10490.
* D-Allose 6-phosphate <=> D-Allulose 6-phosphate (R09030, EC 5.3.1.6). Catalysed by ribose 5-phosphate isomerase B: AXF14_08340.
* L-Selenocysteine <=> L-Alanine + Hydrogen selenide. L-Selenocysteine + Reduced acceptor <=> Hydrogen selenide + L-Alanine + Acceptor (R03599, EC 4.4.1.16). Catalysed by cysteine desulfurase / selenocysteine lyase: AXF14_09620.
* Phylloquinone <=> Phylloquinol. Phylloquinone + NADH + H+ <=> Phylloquinol + NAD+ (R03816, EC 1.6.5.2). Catalysed by NAD(P)H dehydrogenase (quinone): AXF14_10470.
* Glutaminyl-tRNA <=> L-Glutamyl-tRNA(Gln). Glutaminyl-tRNA + L-Glutamate + Orthophosphate + ADP <=> L-Glutamyl-tRNA(Gln) + L-Glutamine + ATP + H2O (R03905, EC 6.3.5.7). Catalysed by aspartyl-tRNA(Asn)/glutamyl-tRNA(Gln) amidotransferase subunit A: AXF14_00415, AXF14_09140; aspartyl-tRNA(Asn)/glutamyl-tRNA(Gln) amidotransferase subunit B: AXF14_00410; aspartyl-tRNA(Asn)/glutamyl-tRNA(Gln) amidotransferase subunit C: AXF14_00420.
* alpha-D-Galactosyl-(1->4)-beta-D-galactosyl-(1->4)-beta-D-glucosyl-(1<->1)-ceramide <=> Lactosylceramide. alpha-D-Galactosyl-(1->4)-beta-D-galactosyl-(1->4)-beta-D-glucosyl-(1<->1)-ceramide + H2O <=> D-Galactose + Lactosylceramide (R03618, EC 3.2.1.22). Catalysed by alpha-galactosidase: AXF14_00895, AXF14_12700.
* Phenylpropanoate <=> cis-3-(Carboxy-ethyl)-3,5-cyclo-hexadiene-1,2-diol. Phenylpropanoate + Oxygen + NADH + H+ <=> cis-3-(Carboxy-ethyl)-3,5-cyclo-hexadiene-1,2-diol + NAD+ (R06782, EC 1.14.12.19). Catalysed by 3-phenylpropionate/trans-cinnamate dioxygenase ferredoxin reductase component: AXF14_00595.
* L-Selenocysteine <=> L-Selenocystathionine. O-Phosphorylhomoserine + L-Selenocysteine <=> L-Selenocystathionine + Orthophosphate (R04944, EC 2.5.1.48). Catalysed by cystathionine gamma-synthase: AXF14_04025.
* L-Selenocystathionine <=> Selenohomocysteine. L-Selenocystathionine + H2O <=> Selenohomocysteine + Ammonia + Pyruvate (R04941, EC 4.4.1.13). Catalysed by cysteine-S-conjugate beta-lyase: AXF14_12820.
* Selenohomocysteine <=> L-Selenomethionine. Selenohomocysteine + 5-Methyltetrahydropteroyltri-L-glutamate <=> L-Selenomethionine + Tetrahydropteroyltri-L-glutamate (R09365, EC 2.1.1.14). Catalysed by 5-methyltetrahydropteroyltriglutamate--homocysteine methyltransferase: AXF14_05840, AXF14_09260, AXF14_09265, AXF14_09270.
* L-Selenomethionine <=> Selenomethionyl-tRNA(Met). ATP + L-Selenomethionine + tRNA(Met) <=> AMP + Diphosphate + Selenomethionyl-tRNA(Met) (R04773, EC 6.1.1.10). Catalysed by methionyl-tRNA synthetase: AXF14_03030.
* L-Selenocysteine <=> L-Selenocystathionine. O-Succinyl-L-homoserine + L-Selenocysteine <=> L-Selenocystathionine + Succinate (R04946, EC 2.5.1.48). Catalysed by cystathionine gamma-synthase: AXF14_04025.
* 4-Chlorocatechol <=> 5-Chloro-2-hydroxymuconic semialdehyde. 4-Chlorocatechol + Oxygen <=> 5-Chloro-2-hydroxymuconic semialdehyde (R05406, EC 1.13.11.2). Catalysed by catechol 2,3-dioxygenase: AXF14_02370.
* (R,R)-Tartaric acid <=> 2-Hydroxy-3-oxosuccinate. (R,R)-Tartaric acid + NAD+ <=> 2-Hydroxy-3-oxosuccinate + NADH + H+ (R06180, EC 1.1.1.93). Catalysed by tartrate dehydrogenase/decarboxylase / D-malate dehydrogenase: AXF14_08175.
* scyllo-Inositol <=> 2,4,6/3,5-Pentahydroxycyclohexanone. scyllo-Inositol + NADP+ <=> 2,4,6/3,5-Pentahydroxycyclohexanone + NADPH + H+ (R09954, EC 1.1.1.-). Catalysed by scyllo-inositol 2-dehydrogenase (NADP+): AXF14_08095.
* Linamarin <=> Acetone cyanohydrin. Linamarin + H2O <=> Acetone cyanohydrin + beta-D-Glucose (R10040, EC 3.2.1.21). Catalysed by beta-glucosidase: AXF14_01020, AXF14_07555, AXF14_09230.
* (S)-2-Aminobutanoate <=> 2-Oxobutanoate. (S)-2-Aminobutanoate + 2-Oxoglutarate <=> 2-Oxobutanoate + L-Glutamate (R10991, EC 2.6.1.42). Catalysed by branched-chain amino acid aminotransferase: AXF14_00325.
* Isomaltose <=> D-Glucose. Isomaltose + H2O <=> alpha-D-Glucose + D-Glucose (R01718, EC 3.2.1.10). Catalysed by oligo-1,6-glucosidase: AXF14_00950.
* Daidzin <=> Daidzein. Daidzin + H2O <=> Daidzein + beta-D-Glucose (R13051, EC 3.2.1.21). Catalysed by beta-glucosidase: AXF14_01020, AXF14_07555, AXF14_09230.
* Acyl-[acyl-carrier protein] + Malonyl-[acyl-carrier protein] <=> 3-Oxoacyl-[acyl-carrier protein] + CO2 + Acyl-carrier protein (R02768, EC 2.3.1.179). Catalysed by 3-oxoacyl-[acyl-carrier-protein] synthase II: AXF14_09760.

Other genes on the map:
* AXF14_07680: ATP synthase F0F1 subunit A [K02108]
* AXF14_07690: ATP synthase F0F1 subunit B [K02109]
* AXF14_07685: ATP synthase subunit C [K02110]
* AXF14_07700: ATP synthase subunit alpha [K02111; EC 7.1.2.2, 7.2.2.1]
* AXF14_07710: ATP synthase subunit beta [K02112; EC 7.1.2.2, 7.2.2.1]
* AXF14_07695: ATP synthase F0F1 subunit delta [K02113]
* AXF14_07715: ATP synthase subunit delta [K02114]
* AXF14_07705: F0F1 ATP synthase subunit gamma [K02115]
* AXF14_12445: fucose isomerase [K02431; EC 5.1.3.29]
* AXF14_00120: glucosamine-6-phosphate deaminase [K02564; EC 3.5.99.6]
* AXF14_09010: peptidoglycan glycosyltransferase [K03587; EC 3.4.16.4]
* AXF14_12730: NADH dehydrogenase [K03885; EC 1.6.5.9]
* AXF14_04620: peptidase [K05364]
* AXF14_06740: D-alanyl-D-alanine carboxypeptidase [K07259; EC 3.4.16.4, 3.4.21.-]
* AXF14_04075: N-acylglucosamine 2-epimerase [K18479; EC 5.3.1.31]
* AXF14_05060: hypothetical protein [K21469; EC 3.4.16.4]

This pathway is Metabolic pathways - Actinomyces radicidentis.
KEGG pathway ard01100

Modules complete in this genome:
* Valine/isoleucine biosynthesis, pyruvate => valine / 2-oxobutanoate => isoleucine (M00019)
* Serine biosynthesis, glycerate-3P => serine (M00020)
* Cysteine biosynthesis, serine => cysteine (M00021)
* Shikimate pathway, phosphoenolpyruvate + erythrose-4P => chorismate (M00022)
* Tryptophan biosynthesis, chorismate => tryptophan (M00023)
* C10-C20 isoprenoid biosynthesis, bacteria (M00364)
* C10-C20 isoprenoid biosynthesis, archaea (M00365)
* Histidine biosynthesis, PRPP => histidine (M00026)
* Ornithine biosynthesis, glutamate => ornithine (M00028)
* Adenine ribonucleotide biosynthesis, IMP => ADP,ATP (M00049)
* Guanine ribonucleotide biosynthesis, IMP => GDP,GTP (M00050)
* Pyrimidine ribonucleotide biosynthesis, UMP => UDP/UTP,CDP/CTP (M00052)
* Deoxyribonucleotide biosynthesis, ADP/GDP/CDP/UDP => dATP/dGTP/dCTP/dUTP (M00053)
* beta-Oxidation, acyl-CoA synthesis (M00086)
* C1-unit interconversion, prokaryotes (M00140)
* NADH:quinone oxidoreductase, prokaryotes (M00144)
* Citrate cycle, second carbon oxidation, 2-oxoglutarate => oxaloacetate (M00011)
* Glycolysis, core module involving three-carbon compounds (M00002)
* PRPP biosynthesis, ribose-5P => PRPP (M00005)
* Pentose phosphate pathway, oxidative phase, glucose-6P => ribulose-5P (M00006)
* Glycolysis (Embden-Meyerhof pathway), glucose => pyruvate (M00001)
* NAD biosynthesis, aspartate => quinolinate => NAD (M00115)
* Pantothenate biosynthesis, valine/L-aspartate => pantothenate (M00119)
* Proline biosynthesis, glutamate => proline (M00015)
* Lysine biosynthesis, succinyl-DAP pathway, aspartate => lysine (M00016)
* Methionine biosynthesis, aspartate => homoserine => methionine (M00017)
* Threonine biosynthesis, aspartate => homoserine => threonine (M00018)
* Coenzyme A biosynthesis, pantothenate => CoA (M00120)
* UDP-Glc biosynthesis, Glc => UDP-Glc (M00549)
* Glycine cleavage system (M00621)
* Dissimilatory nitrate reduction, nitrate => ammonia (M00530)
* Isoleucine biosynthesis, threonine => 2-oxobutanoate => isoleucine (M00570)
* F-type ATPase, prokaryotes and chloroplasts (M00157)
* Phosphate acetyltransferase-acetate kinase pathway, acetyl-CoA => acetate (M00579)
* Leucine biosynthesis, 2-oxoisovalerate => 2-oxoisocaproate (M00432)
* Fatty acid biosynthesis, elongation (M00083)
* Pyruvate oxidation, pyruvate => acetyl-CoA (M00307)
* Glycogen degradation, glycogen => glucose-6P (M00855)
* dTDP-L-Rha biosynthesis, Glc-1P => dTDP-L-Rha (M00793)
* Lipoic acid biosynthesis, plants and bacteria, octanoyl-ACP => dihydrolipoyl-E2/H (M00881)
* Proline degradation, proline => glutamate (M00970)
* UDP-GlcNAc biosynthesis, prokaryotes, Fru-6P => UDP-GlcNAc (M00909)
* Pyridoxal phosphate biosynthesis, R5P + glyceraldehyde-3P + glutamine => pyridoxal-P (M00916)
* Thiamine salvage pathway, HMP/HET => TMP (M00899)
* GDP-Man biosynthesis, Fru-6P => GDP-Man (M01000)

Related pathways:
* Glycolysis / Gluconeogenesis; Citrate cycle (TCA cycle); Pentose phosphate pathway; Pentose and glucuronate interconversions; Fructose and mannose metabolism; Galactose metabolism; Ascorbate and aldarate metabolism; Fatty acid biosynthesis; Fatty acid degradation; Ubiquinone and other terpenoid-quinone biosynthesis; Oxidative phosphorylation; Arginine biosynthesis; Purine metabolism; Pyrimidine metabolism; Alanine, aspartate and glutamate metabolism; Glycine, serine and threonine metabolism; Monobactam biosynthesis; Cysteine and methionine metabolism; Valine, leucine and isoleucine degradation; Valine, leucine and isoleucine biosynthesis; Lysine biosynthesis; Lysine degradation; Arginine and proline metabolism; Carbapenem biosynthesis; Histidine metabolism; Tyrosine metabolism; Phenylalanine metabolism; Benzoate degradation; Tryptophan metabolism; Phenylalanine, tyrosine and tryptophan biosynthesis; Novobiocin biosynthesis; beta-Alanine metabolism; Taurine and hypotaurine metabolism; Selenocompound metabolism; Cyanoamino acid metabolism; D-Amino acid metabolism; Glutathione metabolism; Starch and sucrose metabolism; Other glycan degradation; Other types of O-glycan biosynthesis; Mannose type O-glycan biosynthesis; Amino sugar and nucleotide sugar metabolism; Streptomycin biosynthesis; Polyketide sugar unit biosynthesis; Acarbose and validamycin biosynthesis; O-Antigen nucleotide sugar biosynthesis; O-Antigen repeat unit biosynthesis; Exopolysaccharide biosynthesis; Peptidoglycan biosynthesis; Teichoic acid biosynthesis; Glycerolipid metabolism; Inositol phosphate metabolism; Glycerophospholipid metabolism; Sphingolipid metabolism; Pyruvate metabolism; Xylene degradation; Aminobenzoate degradation; Glyoxylate and dicarboxylate metabolism; Propanoate metabolism; Styrene degradation; Butanoate metabolism; C5-Branched dibasic acid metabolism; One carbon pool by folate; Methane metabolism; Carbon fixation by Calvin cycle; Other carbon fixation pathways; Thiamine metabolism; Riboflavin metabolism; Vitamin B6 metabolism; Nicotinate and nicotinamide metabolism; Pantothenate and CoA biosynthesis; Biotin metabolism; Lipoic acid metabolism; Folate biosynthesis; Porphyrin metabolism; Terpenoid backbone biosynthesis; Nitrogen metabolism; Sulfur metabolism; Degradation of flavonoids; Biosynthesis of various antibiotics; Biosynthesis of various plant secondary metabolites; Biosynthesis of unsaturated fatty acids
